Lactobacillus_johnsonii_MAG_01_testmultiplegenomes (TheMEMOLab/SalmonMicrobialGenomeAtlas_SMGA): genome-scale metabolic model of Lactobacillus johnsonii
File Lactobacillus_johnsonii_MAG_01_testmultiplegenomes.mat in the GitHub repository TheMEMOLab/SalmonMicrobialGenomeAtlas_SMGA.
Created by DEMETER, Molecular Systems Physiology group

The model has 706 reactions, 694 metabolites and 252 genes. Metabolites by compartment: cytosol 569, extracellular space 125.

Subsystems (reactions, genes):
- Transport, extracellular: 131, 38
- Exchange/demand reaction: 129, 68
- Cell wall biosynthesis: 50, 16
- Nucleotide interconversion: 48, 16
- Glycerophospholipid metabolism: 31, 8
- Lipopolysaccharide biosynthesis: 30, 0
- Fatty acid synthesis: 26, 0
- Ubiquinone and other terpenoid-quinone biosynthesis: 19, 0
- Peptide metabolism: 18, 1
- Pyrimidine synthesis: 16, 2
- Glycolysis/gluconeogenesis: 14, 13
- Pyruvate metabolism: 12, 10
- Pentose phosphate pathway: 12, 12
- Fatty acid oxidation: 11, 2
- Aminosugar metabolism: 10, 7
- NAD metabolism: 9, 5
- Vitamin B12 metabolism: 8, 0
- CoA synthesis: 8, 5
- Glycine, serine, alanine, and threonine metabolism: 7, 2
- Reactions with no subsystem: 7, 8
- Pyrimidine catabolism: 7, 3
- Methionine and cysteine metabolism: 6, 8
- Folate metabolism: 6, 2
- Galactose metabolism: 6, 11
- Purine catabolism: 5, 4
- Alanine and aspartate metabolism: 5, 6
- Squalene and cholesterol synthesis: 5, 1
- Fructose and mannose metabolism: 5, 5
- Vitamin B6 metabolism: 5, 3
- Cholesterol metabolism: 4, 3
- Vitamin B2 metabolism: 4, 2
- Glutamate metabolism: 4, 3
- Lysine metabolism: 3, 0
- Biotin metabolism: 3, 2
- Terpenoid backbone biosynthesis: 3, 2
- Plant polysaccharide degradation: 3, 1
- Nucleotide salvage pathway: 3, 4
- Heme synthesis: 3, 0
- Pentose and glucuronate interconversions: 2, 2
- Tryptophan metabolism: 2, 1
- Urea cycle: 2, 1
- Purine synthesis: 2, 1
- Glutathione metabolism: 2, 1
- Citric acid cycle: 2, 0
- Nucleotide sugar metabolism: 2, 0
- Thiamine metabolism: 2, 0
- Valine, leucine, and isoleucine metabolism: 2, 1
- Nitrogen metabolism: 1, 0
- Benzoate degradation: 1, 1
- Inorganic ion metabolism: 1, 2
- Arginine and proline metabolism: 1, 1
- Phenylalanine metabolism: 1, 4
- Oxidative phosphorylation: 1, 0
- Propanoate metabolism: 1, 1
- Others: 1, 0
- Carbon fixation in photosynthetic organisms: 1, 0
- Selenoamino acid metabolism: 1, 1
- Sulfur metabolism: 1, 2
- Tyrosine metabolism: 1, 3